Pathway: Biosynthesis of secondary metabolites - Rhododendron vialii (part 3 of 5)
KEGG pathway rvl01110
Organism: Rhododendron vialii (Eukaryotes > Plants > Eudicots > Heath family)
Genes are placed on KEGG's reference pathway by orthology. The organism may not use every step.

Flavanone biosynthesis, p-coumaroyl-CoA => liquiritigenin (module M00940, partly present)
(2) Isoliquiritigenin <=> Liquiritigenin (R06556, EC 5.5.1.6). Catalysed by chalcone isomerase: 131308370, 131318761, 131319246, 131320644.

Further reactions
* trans,trans-Farnesyl diphosphate <=> Presqualene diphosphate. 2 trans,trans-Farnesyl diphosphate <=> Diphosphate + Presqualene diphosphate (R00702, EC 2.5.1.21). Catalysed by farnesyl-diphosphate farnesyltransferase: 131325150.
* Presqualene diphosphate <=> Squalene. Presqualene diphosphate + NADPH + H+ <=> Diphosphate + Squalene + NADP+ (R02872, EC 2.5.1.21). Catalysed by farnesyl-diphosphate farnesyltransferase: 131325150.
* Squalene <=> (S)-2,3-Epoxysqualene. Squalene + Oxygen + [Reduced NADPH---hemoprotein reductase] <=> (S)-2,3-Epoxysqualene + [Oxidized NADPH---hemoprotein reductase] + H2O (R02874, EC 1.14.14.17). Catalysed by squalene monooxygenase: 131328017, 131330212, 131331436, 131335659.
* Lanosterol <=> 4,4-Dimethyl-5alpha-cholesta-8,14,24-trien-3beta-ol. Lanosterol + 3 [Reduced NADPH---hemoprotein reductase] + 3 Oxygen <=> 4,4-Dimethyl-5alpha-cholesta-8,14,24-trien-3beta-ol + Formate + 3 [Oxidized NADPH---hemoprotein reductase] + 4 H2O (R05640, EC 1.14.14.154). Catalysed by sterol 14alpha-demethylase: 131311892.
* 4,4-Dimethyl-5alpha-cholesta-8,14,24-trien-3beta-ol <=> 14-Demethyllanosterol. 14-Demethyllanosterol + NADP+ <=> 4,4-Dimethyl-5alpha-cholesta-8,14,24-trien-3beta-ol + NADPH + H+ (R05639, EC 1.3.1.70). Catalysed by Delta14-sterol reductase: 131318392.
* Zymosterol <=> Fecosterol. S-Adenosyl-L-methionine + Zymosterol <=> S-Adenosyl-L-homocysteine + Fecosterol (R04427, EC 2.1.1.41). Catalysed by sterol 24-C-methyltransferase: 131326980, 131327876, 131334351, 131334352, 131334353.
* Vindoline + Catharanthine <=> 3',4'-Anhydrovinblastine (R05858). Catalysed by peroxidase PRX1: 131306531.
* Isopentenyl phosphate <=> Isopentenyl diphosphate. ATP + Isopentenyl phosphate <=> ADP + Isopentenyl diphosphate (R10093, EC 2.7.4.26). Catalysed by isopentenyl phosphate kinase: 131311269.
* (S)-2,3-Epoxysqualene <=> beta-Amyrin (R06469, EC 5.4.99.39). Catalysed by beta-amyrin synthase: 131322416, 131325952.
* beta-Amyrin <=> Oleanolic acid. beta-Amyrin + 3 Oxygen + 3 [Reduced NADPH---hemoprotein reductase] <=> Oleanolic acid + 3 [Oxidized NADPH---hemoprotein reductase] + 4 H2O (R10924, EC 1.14.14.126). Catalysed by beta-amyrin 28-monooxygenase: 131298564, 131298796, 131302277, 131302278, 131302279, 131302280, 131302318, 131305857, 131305873, 131305889, 131306031, 131307443, 131308588, 131308613, 131313007, 131313008, 131316863, 131316864, 131317787, 131321743, 131322131, 131323755, 131323783, 131324880, 131328468, 131332743, 131335125, 131335406, 131336305, 131336444, 131336676.
* (+)-Pinoresinol <=> Lariciresinol. Lariciresinol + NADP+ <=> (+)-Pinoresinol + NADPH + H+ (R10225, EC 1.23.1.1). Catalysed by pinoresinol/lariciresinol reductase: 131333837.
* Lariciresinol <=> Secoisolariciresinol. Secoisolariciresinol + NADP+ <=> Lariciresinol + NADPH + H+ (R10226, EC 1.23.1.2). Catalysed by pinoresinol/lariciresinol reductase: 131333837.
* 4-Hydroxybenzoate + all-trans-Polyprenyl diphosphate <=> 4-Hydroxy-3-polyprenylbenzoate. all-trans-Polyprenyl diphosphate + 4-Hydroxybenzoate <=> 4-Hydroxy-3-polyprenylbenzoate + Diphosphate (R05000, EC 2.5.1.39). Catalysed by 4-hydroxybenzoate polyprenyltransferase: 131300344.
* 2-Methoxy-6-all-trans-polyprenyl-1,4-benzoquinol <=> 5-Methoxy-2-methyl-3-(all-trans-polyprenyl)benzene-1,4-diol. S-Adenosyl-L-methionine + 2-Methoxy-6-all-trans-polyprenyl-1,4-benzoquinol <=> S-Adenosyl-L-homocysteine + 5-Methoxy-2-methyl-3-(all-trans-polyprenyl)benzene-1,4-diol (R09737, EC 2.1.1.201). Catalysed by 2-methoxy-6-polyprenyl-1,4-benzoquinol methylase: 131336681.
* 3,4-Dihydroxy-L-phenylalanine <=> 4,5-seco-Dopa. 3,4-Dihydroxy-L-phenylalanine + Oxygen <=> 4,5-seco-Dopa (R08836, EC 1.13.11.-). Catalysed by 4,5-DOPA dioxygenase extradiol: 131317632, 131317633, 131317634, 131317635, 131331151.
* Indoleglycerol phosphate <=> Indole. Indoleglycerol phosphate <=> Indole + D-Glyceraldehyde 3-phosphate (R02340, EC 4.2.1.20). Catalysed by tryptophan synthase alpha chain: 131313687; tryptophan synthase beta chain: 131313453, 131314006, 131321704, 131330456; tryptophan synthase beta chain: 131336055.
* Formononetin <=> 2'-Hydroxyformononetin. Formononetin + [Reduced NADPH---hemoprotein reductase] + Oxygen <=> 2'-Hydroxyformononetin + [Oxidized NADPH---hemoprotein reductase] + H2O (R06560, EC 1.14.14.89, 1.14.14.90). Catalysed by isoflavone/4'-methoxyisoflavone 2'-hydroxylase: 131298400, 131302933, 131303661, 131303822, 131303929, 131304147, 131304381, 131304383, 131304384, 131304389, 131331278, 131331283, 131331284.
* Canthaxanthin <=> Phoenicoxanthin. Canthaxanthin + 2 Reduced ferredoxin + H+ + Oxygen <=> Phoenicoxanthin + 2 Oxidized ferredoxin + H2O (R07568, EC 1.14.15.24). Catalysed by beta-carotene 3-hydroxylase: 131300256, 131319655.
* Phoenicoxanthin <=> Astaxanthin. Phoenicoxanthin + 2 Reduced ferredoxin + H+ + Oxygen <=> Astaxanthin + 2 Oxidized ferredoxin + H2O (R07572, EC 1.14.15.24). Catalysed by beta-carotene 3-hydroxylase: 131300256, 131319655.
* L-Arogenate <=> L-Phenylalanine. L-Arogenate <=> L-Phenylalanine + H2O + CO2 (R00691, EC 4.2.1.51, 4.2.1.91). Catalysed by arogenate/prephenate dehydratase: 131310800, 131313609, 131318067, 131319531, 131330679, 131331607.
* L-Glutamate + L-Cysteine => gamma-L-Glutamyl-L-cysteine. ATP + L-Glutamate + L-Cysteine <=> ADP + Orthophosphate + gamma-L-Glutamyl-L-cysteine (R00894, EC 6.3.2.2). Catalysed by glutamate---cysteine ligase: 131315641, 131315642.
* (S)-2,3-Epoxysqualene <=> Lupeol (R06466, EC 5.4.99.41). Catalysed by lupeol synthase: 131320946.
* beta-Sitosterol <=> Stigmasterol. beta-Sitosterol + NADPH + H+ + Oxygen <=> Stigmasterol + NADP+ + 2 H2O (R07489, EC 1.14.19.41). Catalysed by sterol 22-desaturase: 131312423, 131312424, 131312426.
* 24-Methylenecholesterol <=> 24-epi-Campesterol. 24-Methylenecholesterol + NADPH + H+ <=> 24-epi-Campesterol + NADP+ (R11096, EC 1.3.1.-). Catalysed by Delta24-sterol reductase: 131300749.
* 24-epi-Campesterol <=> Brassicasterol. 24-epi-Campesterol + NADPH + H+ + Oxygen <=> Brassicasterol + NADP+ + 2 H2O (R11097, EC 1.14.19.41). Catalysed by sterol 22-desaturase: 131312423, 131312424, 131312426.
* Campest-4-en-3-one <=> 5alpha-Campestan-3-one. Campest-4-en-3-one + NADPH + H+ <=> 5alpha-Campestan-3-one + NADP+ (R07429, EC 1.3.1.22). Catalysed by steroid 5-alpha-reductase: 131325959.
* Campestanol <=> 6-Deoxocathasterone. Campestanol + Oxygen + [Reduced NADPH---hemoprotein reductase] <=> 6-Deoxocathasterone + [Oxidized NADPH---hemoprotein reductase] + H2O (R07454, EC 1.14.14.178). Catalysed by steroid 22S-hydroxylase: 131336713; steroid 22S-hydroxylase: 131304095, 131330247.
* 6-Deoxocathasterone <=> 6-Deoxoteasterone. 6-Deoxocathasterone + Oxygen <=> 6-Deoxoteasterone + H2O (R07448, EC 1.14.-.-). Catalysed by 3-epi-6-deoxocathasterone 23-monooxygenase: 131303225; 3-epi-6-deoxocathasterone 23-monooxygenase: 131309902, 131335824.
* 6-Deoxoteasterone <=> 3-Dehydro-6-deoxoteasterone. 6-Deoxoteasterone + [Reduced NADPH---hemoprotein reductase] + Oxygen <=> 3-Dehydro-6-deoxoteasterone + [Oxidized NADPH---hemoprotein reductase] + 2 H2O (R12965, EC 1.14.19.79). Catalysed by 3beta,22alpha-dihydroxysteroid 3-dehydrogenase: 131320543.
* 6-Oxocampestanol <=> Cathasterone. 6-Oxocampestanol + Oxygen + NADPH <=> Cathasterone + NADP+ + H2O (R07430, EC 1.14.13.-). Catalysed by steroid 22S-hydroxylase: 131336713.
* Cathasterone <=> Teasterone. Cathasterone + Oxygen + Reduced acceptor <=> Teasterone + H2O + Acceptor (R07431, EC 1.14.-.-). Catalysed by 3-epi-6-deoxocathasterone 23-monooxygenase: 131303225; 3-epi-6-deoxocathasterone 23-monooxygenase: 131309902, 131335824.
* Typhasterol <=> Castasterone. Typhasterol + NADPH + H+ + Oxygen <=> Castasterone + NADP+ + H2O (R07470, EC 1.14.-.-). Catalysed by typhasterol/6-deoxotyphasterol 2alpha-hydroxylase: 131335811.
* trans,trans-Farnesyl diphosphate <=> ditrans,polycis-Polyprenyl diphosphate. trans,trans-Farnesyl diphosphate + n Isopentenyl diphosphate <=> ditrans,polycis-Polyprenyl diphosphate + n Diphosphate (R05556, EC 2.5.1.87). Catalysed by ditrans,polycis-polyprenyl diphosphate synthase: 131299084, 131307901, 131321391, 131325987.
* trans,trans-Farnesyl diphosphate <=> Vetispiradiene. trans,trans-Farnesyl diphosphate <=> Vetispiradiene + Diphosphate (R06523, EC 4.2.3.21). Catalysed by vetispiradiene synthase: 131309582, 131311084, 131312077.
* Vetispiradiene <=> Solavetivol. Vetispiradiene + [Reduced NADPH---hemoprotein reductase] + Oxygen <=> Solavetivol + [Oxidized NADPH---hemoprotein reductase] + H2O (R09576, EC 1.14.14.151). Catalysed by premnaspirodiene oxygenase: 131312856, 131312865, 131328861.
* Solavetivol <=> Solavetivone. Solavetivol + [Reduced NADPH---hemoprotein reductase] + Oxygen <=> Solavetivone + [Oxidized NADPH---hemoprotein reductase] + 2 H2O (R09577, EC 1.14.14.151). Catalysed by premnaspirodiene oxygenase: 131312856, 131312865, 131328861.
* trans,trans-Farnesyl diphosphate <=> S-Farnesyl protein. trans,trans-Farnesyl diphosphate + Protein-cysteine <=> S-Farnesyl protein + Diphosphate (R09844, EC 2.5.1.58). Catalysed by protein farnesyltransferase subunit beta: 131304850; protein farnesyltransferase/geranylgeranyltransferase type-1 subunit alpha: 131316285.
* S-Farnesyl protein <=> Protein C-terminal S-farnesyl-L-cysteine. S-Farnesyl protein + H2O <=> Protein C-terminal S-farnesyl-L-cysteine + Peptide (R09845, EC 3.4.24.84). Catalysed by STE24 endopeptidase: 131318613; intramembrane prenyl-peptidase: 131319415.
* Protein C-terminal S-farnesyl-L-cysteine <=> Protein C-terminal S-farnesyl-L-cysteine methyl ester. S-Adenosyl-L-methionine + Protein C-terminal S-farnesyl-L-cysteine <=> S-Adenosyl-L-homocysteine + Protein C-terminal S-farnesyl-L-cysteine methyl ester (R04496, EC 2.1.1.100). Catalysed by protein-S-isoprenylcysteine O-methyltransferase: 131316421.
* Farnesylcysteine <=> 2-trans,6-trans-Farnesal. Farnesylcysteine + Oxygen + H2O <=> 2-trans,6-trans-Farnesal + L-Cysteine + Hydrogen peroxide (R09562, EC 1.8.3.5, 1.8.3.6). Catalysed by prenylcysteine oxidase / farnesylcysteine lyase: 131335605.
* Protein C-terminal S-farnesyl-L-cysteine <=> Protein C-terminal S-farnesyl-L-cysteine methyl ester. Protein C-terminal S-farnesyl-L-cysteine + Methanol <=> Protein C-terminal S-farnesyl-L-cysteine methyl ester + H2O (R09846, EC 3.1.1.-). Catalysed by prenylcysteine alpha-carboxyl methylesterase: 131298138, 131300970, 131335958.
* Lanosterol <=> 4,4-Dimethyl-5alpha-cholesta-8,14,24-trien-3beta-ol. Lanosterol + 6 Reduced ferredoxin + 6 H+ + 3 Oxygen <=> 4,4-Dimethyl-5alpha-cholesta-8,14,24-trien-3beta-ol + Formate + 6 Oxidized ferredoxin + 4 H2O (R12323, EC 1.14.15.36). Catalysed by sterol 14alpha-demethylase: 131311892.
* Zymosterol <=> 5alpha-Cholest-8-en-3beta-ol. Zymosterol + NADPH + H+ <=> 5alpha-Cholest-8-en-3beta-ol + NADP+ (R07498, EC 1.3.1.72). Catalysed by Delta24-sterol reductase: 131300749.
* Acyl-carrier protein + Malonyl-CoA <=> Malonyl-[acyl-carrier protein]. Malonyl-CoA + Acyl-carrier protein <=> CoA + Malonyl-[acyl-carrier protein] (R01626, EC 2.3.1.39). Catalysed by [acyl-carrier-protein] S-malonyltransferase: 131314266.
* Acetyl-CoA + Oxaloacetate <=> Citrate. ATP + Citrate + CoA <=> ADP + Orthophosphate + Acetyl-CoA + Oxaloacetate (R00352, EC 2.3.3.8). Catalysed by ATP citrate (pro-S)-lyase: 131308685, 131310236, 131310825, 131315920, 131321821.
* Acetyl-CoA <=> Malonyl-CoA. ATP + Acetyl-CoA + HCO3- <=> ADP + Orthophosphate + Malonyl-CoA (R00742, EC 6.4.1.2). Catalysed by acetyl-CoA carboxylase, biotin carboxylase subunit: 131318551; acetyl-CoA carboxylase carboxyl transferase subunit alpha: 131324812, 131325958; acetyl-CoA carboxylase biotin carboxyl carrier protein: 131299197, 131310949; acetyl-CoA carboxylase / biotin carboxylase 1: 131334042.
* Acetaldehyde <=> Acetate. Acetaldehyde + NAD+ + H2O <=> Acetate + NADH + H+ (R00710, EC 1.2.1.3). Catalysed by aldehyde dehydrogenase (NAD+): 131298120, 131298406, 131303574, 131307290, 131310286, 131314598, 131324628; aldehyde dehydrogenase family 7 member A1: 131311412.
* Acetate <=> Acetyl-CoA. ATP + Acetate + CoA <=> AMP + Diphosphate + Acetyl-CoA (R00235, EC 6.2.1.1). Catalysed by acetyl-CoA synthetase: 131298410; acetate/butyrate---CoA ligase: 131315800, 131324602.
* Propanoyl-CoA + Acetyl-CoA <=> 2-Methylacetoacetyl-CoA. Propanoyl-CoA + Acetyl-CoA <=> CoA + 2-Methylacetoacetyl-CoA (R00927, EC 2.3.1.16). Catalysed by acetyl-CoA acyltransferase 1: 131300387, 131314168, 131318021.
* cis-beta-D-Glucosyl-2-hydroxycinnamate <=> cis-2-Hydroxycinnamate. cis-beta-D-Glucosyl-2-hydroxycinnamate + H2O <=> cis-2-Hydroxycinnamate + D-Glucose (R04998, EC 3.2.1.21). Catalysed by beta-glucosidase: 131311426, 131311427, 131314498, 131314648, 131314649, 131315001, 131315073, 131315294, 131315296, 131315297, 131315299, 131315300, 131321595, 131325819, 131334267, 131334269, 131334270, 131334274, 131335956; beta-glucosidase: 131301952, 131306884, 131312462, 131312476, 131314347, 131314348, 131317031, 131317048, 131318508, 131318509, 131318510, 131323684; beta-glucosidase: 131311017, 131329245, 131329247, 131329248, 131336319.
* trans-Cinnamate <=> Cinnamoyl-CoA. ATP + trans-Cinnamate + CoA <=> AMP + Diphosphate + Cinnamoyl-CoA (R02255, EC 6.2.1.12). Catalysed by 4-coumarate--CoA ligase: 131300962, 131308441, 131308451, 131308459, 131308468, 131308476, 131310929, 131311479, 131318458, 131333821, 131334890, 131335288, 131336474.
* Cinnamoyl-CoA <=> p-Coumaroyl-CoA. Cinnamoyl-CoA + [Reduced NADPH---hemoprotein reductase] + Oxygen <=> p-Coumaroyl-CoA + [Oxidized NADPH---hemoprotein reductase] + H2O (R08815, EC 1.14.14.91). Catalysed by trans-cinnamate 4-monooxygenase: 131315374, 131334135.
* p-Coumaroyl-CoA <=> p-Coumaroyl quinic acid. p-Coumaroyl-CoA + Quinate <=> CoA + p-Coumaroyl quinic acid (R07432, EC 2.3.1.133). Catalysed by shikimate O-hydroxycinnamoyltransferase: 131303076, 131303185, 131303234, 131320347, 131335317.
* p-Coumaroyl quinic acid <=> Chlorogenate. p-Coumaroyl quinic acid + [Reduced NADPH---hemoprotein reductase] + Oxygen <=> Chlorogenate + [Oxidized NADPH---hemoprotein reductase] + H2O (R04342, EC 1.14.14.96). Catalysed by 5-O-(4-coumaroyl)-D-quinate 3'-monooxygenase: 131323005, 131323006, 131323008.
* Caffeoyl-CoA <=> Chlorogenate. Caffeoyl-CoA + Quinate <=> CoA + Chlorogenate (R01945, EC 2.3.1.133). Catalysed by shikimate O-hydroxycinnamoyltransferase: 131303076, 131303185, 131303234, 131320347, 131335317.
* Caffeoyl-CoA <=> Eriodictyol chalcone. Caffeoyl-CoA + 3 Malonyl-CoA <=> Eriodictyol chalcone + 4 CoA + 3 CO2 (R07988, EC 2.3.1.74). Catalysed by chalcone synthase: 131298431, 131300368, 131300396, 131300881, 131300885, 131300886, 131306416, 131318026, 131328733.
* Very-long-chain acyl-CoA + Malonyl-CoA <=> Very-long-chain 3-oxoacyl-CoA. Very-long-chain acyl-CoA + Malonyl-CoA <=> Very-long-chain 3-oxoacyl-CoA + CO2 + CoA (R10825, EC 2.3.1.199). Catalysed by 3-ketoacyl-CoA synthase: 131299876, 131300525, 131300876, 131306547, 131307933, 131310788, 131314555, 131314802, 131316162, 131318189, 131318190, 131322048, 131322057, 131324220, 131331029, 131332527, 131333092, 131333105, 131335823.
* Malonyl-CoA <=> Dodecanoyl-[acyl-carrier protein]. Malonyl-CoA + Acetyl-CoA <=> Dodecanoyl-[acyl-carrier protein] (R11671). Catalysed by 3-oxoacyl-[acyl-carrier protein] reductase: 131309341, 131309734, 131309972, 131311101, 131319295, 131319297; enoyl-[acyl-carrier protein] reductase I: 131313617, 131322818; [acyl-carrier-protein] S-malonyltransferase: 131314266.
* 4-Hydroxybenzoate + all-trans-Nonaprenyl diphosphate <=> 3-Nonaprenyl-4-hydroxybenzoate. all-trans-Nonaprenyl diphosphate + 4-Hydroxybenzoate <=> Diphosphate + 3-Nonaprenyl-4-hydroxybenzoate (R07273, EC 2.5.1.39). Catalysed by 4-hydroxybenzoate polyprenyltransferase: 131300344.
* (9Z,12Z,15Z)-Octadecatrienoic acid <=> 9(S)-HPOT. (9Z,12Z,15Z)-Octadecatrienoic acid + Oxygen <=> 9(S)-HPOT (R07864, EC 1.13.11.12). Catalysed by lipoxygenase: 131309960, 131310842, 131312742, 131314643, 131314644, 131314645.
* 9(S)-HPOT <=> 9,10-EOT. 9(S)-HPOT <=> 9,10-EOT + H2O (R07865, EC 4.2.1.92). Catalysed by hydroperoxide dehydratase: 131308189, 131308190, 131331106, 131332494.
* 9(S)-HPOT <=> 3,6-Nonadienal + 9-Oxononanoic acid. 9(S)-HPOT <=> 9-Oxononanoic acid + 3,6-Nonadienal (R07868). Catalysed by hydroperoxide lyase: 131323033.
* (9Z,12Z,15Z)-Octadecatrienoic acid <=> 2(R)-HPOT. (9Z,12Z,15Z)-Octadecatrienoic acid + Oxygen <=> 2(R)-HPOT (R12775, EC 1.13.11.92). Catalysed by fatty acid alpha-dioxygenase: 131303768.
* 13(S)-HPOT <=> 3-Hexenal + 12-Oxo-9(Z)-dodecenoic acid. 13(S)-HPOT <=> 12-Oxo-9(Z)-dodecenoic acid + 3-Hexenal (R07870). Catalysed by hydroperoxide lyase: 131323033.
* 3-Hexenal <=> 3-Hexenol. 3-Hexenal + NADH + H+ <=> 3-Hexenol + NAD+ (R10783, EC 1.1.1.1). Catalysed by alcohol dehydrogenase class-P: 131311356, 131333899, 131306599, 131306600, 131306602, 131306603, 131306604.
* Mandelonitrile <=> Hydrogen cyanide. Mandelonitrile <=> Hydrogen cyanide + Benzaldehyde (R01767, EC 4.1.2.10). Catalysed by (R)-mandelonitrile lyase: 131335570.
* L-Cysteine + Hydrogen cyanide <=> 3-Cyano-L-alanine. L-Cysteine + Hydrogen cyanide <=> Hydrogen sulfide + 3-Cyano-L-alanine (R03524, EC 4.4.1.9). Catalysed by L-3-cyanoalanine synthase/ cysteine synthase: 131333122.
* 3-Cyano-L-alanine <=> L-Aspartate. 3-Cyano-L-alanine + 2 H2O <=> L-Aspartate + Ammonia (R00486, EC 3.5.5.4). Catalysed by beta-cyano-L-alanine hydratase/nitrilase: 131326585.
* L-Aspartate <=> Oxaloacetate. L-Aspartate + 2-Oxoglutarate <=> Oxaloacetate + L-Glutamate (R00355, EC 2.6.1.1). Catalysed by aspartate aminotransferase, chloroplastic: 131331836; aspartate aminotransferase, cytoplasmic: 131315564; aspartate aminotransferase, mitochondrial: 131330056.
* Oxaloacetate <=> Phosphoenolpyruvate. ATP + Oxaloacetate <=> ADP + Phosphoenolpyruvate + CO2 (R00341, EC 4.1.1.49). Catalysed by phosphoenolpyruvate carboxykinase (ATP): 131303338, 131329042.
* Pyruvate <=> Phosphoenolpyruvate. ATP + Pyruvate <=> ADP + Phosphoenolpyruvate (R00200, EC 2.7.1.40). Catalysed by pyruvate kinase: 131300660, 131300998, 131307820, 131314662, 131314997, 131316807, 131318414, 131319445, 131319707, 131321325, 131324405, 131324668, 131333683.
* Pyruvate <=> Acetyl-CoA. Pyruvate + CoA + NAD+ <=> Acetyl-CoA + CO2 + NADH + H+ (R00209, EC 1.2.1.104). Catalysed by pyruvate dehydrogenase E1 component subunit alpha: 131307660, 131310129, 131310329, 131316028; pyruvate dehydrogenase E1 component subunit beta: 131311997, 131312290, 131335227; dihydrolipoyl dehydrogenase: 131316395, 131322272, 131325634; pyruvate dehydrogenase E2 component (dihydrolipoyllysine-residue acetyltransferase): 131301714, 131307444, 131319472, 131335638.
* Phenylacetothiohydroximate <=> Benzyl-desulfoglucosinolate. UDP-glucose + Phenylacetothiohydroximate <=> UDP + Desulfoglucotropeolin (R03213, EC 2.4.1.195). Catalysed by N-hydroxythioamide S-beta-glucosyltransferase: 131310312, 131310313, 131310314.
* Caffeate <=> Caffeoyl-CoA. ATP + Caffeate + CoA <=> AMP + Diphosphate + Caffeoyl-CoA (R01943, EC 6.2.1.12). Catalysed by 4-coumarate--CoA ligase: 131300962, 131308441, 131308451, 131308459, 131308468, 131308476, 131310929, 131311479, 131318458, 131333821, 131334890, 131335288, 131336474.
* Caffeate <=> Ferulate. S-Adenosyl-L-methionine + Caffeate <=> S-Adenosyl-L-homocysteine + Ferulate (R03366, EC 2.1.1.68). Catalysed by caffeic acid 3-O-methyltransferase / acetylserotonin O-methyltransferase / flavone 3'-O-methyltransferase: 131297882, 131300318, 131300492, 131306389, 131306397, 131312075, 131324320.
* Ferulate <=> Feruloyl-CoA. ATP + Ferulate + CoA <=> AMP + Diphosphate + Feruloyl-CoA (R02194, EC 6.2.1.12). Catalysed by 4-coumarate--CoA ligase: 131300962, 131308441, 131308451, 131308459, 131308468, 131308476, 131310929, 131311479, 131318458, 131333821, 131334890, 131335288, 131336474.
* 5-Hydroxyferuloyl-CoA <=> 5-Hydroxyconiferaldehyde. 5-Hydroxyferuloyl-CoA + NADPH + H+ <=> 5-Hydroxyconiferaldehyde + CoA + NADP+ (R06569, EC 1.2.1.44). Catalysed by cinnamoyl-CoA reductase: 131312082, 131314571, 131314572, 131334362, 131334363, 131335345.
* 5-Hydroxyconiferaldehyde <=> 5-Hydroxyconiferyl alcohol. 5-Hydroxyconiferaldehyde + NADPH + H+ <=> 5-Hydroxyconiferyl alcohol + NADP+ (R06570, EC 1.1.1.195). Catalysed by cinnamyl-alcohol dehydrogenase: 131298140, 131308624, 131311808, 131311810, 131311811, 131316941, 131319379, 131330193, 131330195; cinnamyl-alcohol dehydrogenase: 131312968.
* 5-Hydroxyconiferyl alcohol <=> Sinapyl alcohol. 5-Hydroxyconiferyl alcohol + S-Adenosyl-L-methionine <=> Sinapyl alcohol + S-Adenosyl-L-homocysteine (R06577, EC 2.1.1.68). Catalysed by caffeic acid 3-O-methyltransferase / acetylserotonin O-methyltransferase / flavone 3'-O-methyltransferase: 131297882, 131300318, 131300492, 131306389, 131306397, 131312075, 131324320.
* Sinapyl alcohol <=> Syringyl lignin (R03919, EC 1.11.1.7). Catalysed by peroxidase: 131298016, 131299107, 131302358, 131302662, 131304161, 131304163, 131304165, 131306532, 131308439, 131308853, 131309837, 131310112, 131310509, 131311020, 131311116, 131311379, 131311545, 131313363, 131313733, 131313758, 131314236, 131314237, 131314238, 131315293, 131315917, 131316951, 131317892, 131318474, 131319281, 131319282, 131319283, 131319887, 131319888, 131319889, 131320230, 131320619, 131321752, 131322341, 131322460, 131322472, 131323057, 131323067, 131323068, 131324339, 131326132, 131326133, 131326136, 131326254, 131326294, 131326916, 131327032, 131327770, 131327772, 131329217, 131332995, 131333699, 131334141, 131334482, 131334631, 131336153, 131336416, 131336590; peroxiredoxin 6: 131316201.
* 5-Hydroxyferuloyl-CoA <=> Sinapoyl-CoA. 5-Hydroxyferuloyl-CoA + S-Adenosyl-L-methionine <=> Sinapoyl-CoA + S-Adenosyl-L-homocysteine (R06578, EC 2.1.1.104). Catalysed by caffeoyl-CoA O-methyltransferase: 131326253, 131326939, 131327447.
* Feruloyl-CoA <=> 6-Hydroxyferuloyl-CoA. Feruloyl-CoA + 2-Oxoglutarate + Oxygen <=> 6-Hydroxyferuloyl-CoA + Succinate + CO2 (R11549, EC 1.14.11.61). Catalysed by feruloyl-CoA 6-hydroxylase: 131315337.
* Scopoletin <=> Scopolin. UDP-glucose + Scopoletin <=> UDP + Scopolin (R03594, EC 2.4.1.128). Catalysed by scopoletin glucosyltransferase: 131307664, 131308079, 131308341, 131308443, 131308538, 131308539, 131308543, 131308547.
* Scopoletin <=> Fraxetin. Scopoletin + 2-Oxoglutarate + Oxygen <=> Fraxetin + Succinate + CO2 (R12222, EC 1.14.11.60). Catalysed by scopoletin 8-hydroxylase: 131321855.
* Fraxetin <=> Sideretin. Fraxetin + [Reduced NADPH---hemoprotein reductase] + Oxygen <=> Sideretin + [Oxidized NADPH---hemoprotein reductase] + H2O (R12223, EC 1.14.14.164). Catalysed by fraxetin 5-hydroxylase: 131319191, 131319630.
* Ferulate <=> 5-Hydroxyferulic acid. Ferulate + NADPH + H+ + Oxygen <=> 5-Hydroxyferulic acid + NADP+ + H2O (R07440, EC 1.14.13.-). Catalysed by ferulate-5-hydroxylase: 131304031, 131307997.
* 5-Hydroxyferulic acid <=> Sinapate. S-Adenosyl-L-methionine + 5-Hydroxyferulic acid <=> S-Adenosyl-L-homocysteine + Sinapate (R02379, EC 2.1.1.68). Catalysed by caffeic acid 3-O-methyltransferase / acetylserotonin O-methyltransferase / flavone 3'-O-methyltransferase: 131297882, 131300318, 131300492, 131306389, 131306397, 131312075, 131324320.
* Sinapate <=> Sinapoyl-CoA. ATP + Sinapate + CoA <=> AMP + Diphosphate + Sinapoyl-CoA (R02221, EC 6.2.1.12). Catalysed by 4-coumarate--CoA ligase: 131300962, 131308441, 131308451, 131308459, 131308468, 131308476, 131310929, 131311479, 131318458, 131333821, 131334890, 131335288, 131336474.
* 5-Hydroxyferulic acid <=> 5-Hydroxyferuloyl-CoA. 5-Hydroxyferulic acid + CoA + ATP <=> 5-Hydroxyferuloyl-CoA + AMP + Diphosphate (R06583, EC 6.2.1.12). Catalysed by 4-coumarate--CoA ligase: 131300962, 131308441, 131308451, 131308459, 131308468, 131308476, 131310929, 131311479, 131318458, 131333821, 131334890, 131335288, 131336474.
* L-Tyrosine <=> 3,4-Dihydroxy-L-phenylalanine. Oxygen + 2 L-Tyrosine <=> 2 3,4-Dihydroxy-L-phenylalanine (R00031, EC 1.10.3.1). Catalysed by polyphenol oxidase: 131312786, 131316828.
* 3,4-Dihydroxy-L-phenylalanine <=> Dopamine. 3,4-Dihydroxy-L-phenylalanine <=> Dopamine + CO2 (R02080, EC 4.1.1.28). Catalysed by aromatic-L-amino-acid/L-tryptophan decarboxylase: 131313253, 131320787.
* Dopamine <=> 3,4-Dihydroxyphenylacetaldehyde. Dopamine + H2O + Oxygen <=> 3,4-Dihydroxyphenylacetaldehyde + Ammonia + Hydrogen peroxide (R04300, EC 1.4.3.21). Catalysed by primary-amine oxidase: 131309915, 131310184, 131310867, 131324202, 131324396, 131324397, 131330153.
* L-Tyrosine <=> 3-(4-Hydroxyphenyl)pyruvate. L-Tyrosine + 2-Oxoglutarate <=> 3-(4-Hydroxyphenyl)pyruvate + L-Glutamate (R00734, EC 2.6.1.1, 2.6.1.5, 2.6.1.9). Catalysed by aspartate aminotransferase, chloroplastic: 131331836; tyrosine aminotransferase: 131323362, 131324882, 131324883, 131329096; histidinol-phosphate aminotransferase: 131301293; aspartate aminotransferase, cytoplasmic: 131315564; aspartate aminotransferase, mitochondrial: 131330056; bifunctional aspartate aminotransferase and glutamate/aspartate-prephenate aminotransferase: 131298190, 131298191, 131324330.
* L-Tyrosine <=> Tyramine. L-Tyrosine <=> Tyramine + CO2 (R00736, EC 4.1.1.28). Catalysed by aromatic-L-amino-acid/L-tryptophan decarboxylase: 131313253, 131320787.
* Caffeic aldehyde <=> Caffeoyl-CoA. Caffeic aldehyde + CoA + NADP+ <=> Caffeoyl-CoA + NADPH + H+ (R01941, EC 1.2.1.44). Catalysed by cinnamoyl-CoA reductase: 131312082, 131314571, 131314572, 131334362, 131334363, 131335345.
* Caffeic aldehyde <=> Caffeyl alcohol. Caffeic aldehyde + NADPH + H+ <=> Caffeyl alcohol + NADP+ (R06571, EC 1.1.1.195). Catalysed by cinnamyl-alcohol dehydrogenase: 131298140, 131308624, 131311808, 131311810, 131311811, 131316941, 131319379, 131330193, 131330195.
* Caffeyl alcohol <=> Coniferyl alcohol. Caffeyl alcohol + S-Adenosyl-L-methionine <=> Coniferyl alcohol + S-Adenosyl-L-homocysteine (R06575, EC 2.1.1.68). Catalysed by caffeic acid 3-O-methyltransferase / acetylserotonin O-methyltransferase / flavone 3'-O-methyltransferase: 131297882, 131300318, 131300492, 131306389, 131306397, 131312075, 131324320.
* Coniferyl alcohol <=> Coniferin. UDP-glucose + Coniferyl alcohol <=> UDP + Coniferin (R02594, EC 2.4.1.111). Catalysed by coniferyl-alcohol glucosyltransferase: 131329218, 131329329.
* Coniferyl alcohol <=> Guaiacyl lignin (R02596, EC 1.11.1.7). Catalysed by peroxidase: 131298016, 131299107, 131302358, 131302662, 131304161, 131304163, 131304165, 131306532, 131308439, 131308853, 131309837, 131310112, 131310509, 131311020, 131311116, 131311379, 131311545, 131313363, 131313733, 131313758, 131314236, 131314237, 131314238, 131315293, 131315917, 131316951, 131317892, 131318474, 131319281, 131319282, 131319283, 131319887, 131319888, 131319889, 131320230, 131320619, 131321752, 131322341, 131322460, 131322472, 131323057, 131323067, 131323068, 131324339, 131326132, 131326133, 131326136, 131326254, 131326294, 131326916, 131327032, 131327770, 131327772, 131329217, 131332995, 131333699, 131334141, 131334482, 131334631, 131336153, 131336416, 131336590; peroxiredoxin 6: 131316201.
* Coniferyl alcohol <=> 5-Hydroxyconiferyl alcohol. Coniferyl alcohol + NADPH + H+ + Oxygen <=> 5-Hydroxyconiferyl alcohol + NADP+ + H2O (R06573, EC 1.14.13.-). Catalysed by ferulate-5-hydroxylase: 131304031, 131307997.
* Caffeic aldehyde <=> Coniferyl aldehyde. Caffeic aldehyde + S-Adenosyl-L-methionine <=> Coniferyl aldehyde + S-Adenosyl-L-homocysteine (R06574, EC 2.1.1.68). Catalysed by caffeic acid 3-O-methyltransferase / acetylserotonin O-methyltransferase / flavone 3'-O-methyltransferase: 131297882, 131300318, 131300492, 131306389, 131306397, 131312075, 131324320.
* Coniferyl aldehyde <=> Ferulate. Coniferyl aldehyde + H2O + NAD+ <=> Ferulate + NADH + H+ (R05700, EC 1.2.1.68). Catalysed by coniferyl-aldehyde dehydrogenase: 131302148, 131320181.
* Coniferyl aldehyde <=> Ferulate. Coniferyl aldehyde + H2O + NADP+ <=> Ferulate + NADPH + H+ (R05701, EC 1.2.1.68). Catalysed by coniferyl-aldehyde dehydrogenase: 131302148, 131320181.
* 4-Coumaryl alcohol <=> 4-Hydroxycinnamyl alcohol 4-D-glucoside. UDP-glucose + 4-Coumaryl alcohol <=> UDP + 4-Hydroxycinnamyl alcohol 4-D-glucoside (R04005, EC 2.4.1.111). Catalysed by coniferyl-alcohol glucosyltransferase: 131329218, 131329329.
* 4-Coumaryl alcohol <=> p-Hydroxyphenyl lignin (R04007, EC 1.11.1.7). Catalysed by peroxidase: 131298016, 131299107, 131302358, 131302662, 131304161, 131304163, 131304165, 131306532, 131308439, 131308853, 131309837, 131310112, 131310509, 131311020, 131311116, 131311379, 131311545, 131313363, 131313733, 131313758, 131314236, 131314237, 131314238, 131315293, 131315917, 131316951, 131317892, 131318474, 131319281, 131319282, 131319283, 131319887, 131319888, 131319889, 131320230, 131320619, 131321752, 131322341, 131322460, 131322472, 131323057, 131323067, 131323068, 131324339, 131326132, 131326133, 131326136, 131326254, 131326294, 131326916, 131327032, 131327770, 131327772, 131329217, 131332995, 131333699, 131334141, 131334482, 131334631, 131336153, 131336416, 131336590; peroxiredoxin 6: 131316201.
* 5-O-Caffeoylshikimic acid <=> Caffeate. 5-O-Caffeoylshikimic acid + H2O <=> Caffeate + Shikimate (R10701, EC 3.1.1.-). Catalysed by caffeoylshikimate esterase: 131300526, 131301433, 131304632, 131318771, 131325312, 131325313, 131333527, 131335458.
* Sinapoyl aldehyde <=> Sinapoyl-CoA. Sinapoyl aldehyde + CoA + NADP+ <=> Sinapoyl-CoA + NADPH + H+ (R02220, EC 1.2.1.44). Catalysed by cinnamoyl-CoA reductase: 131312082, 131314571, 131314572, 131334362, 131334363, 131335345.
* Sinapoyl aldehyde <=> Sinapate. Sinapoyl aldehyde + NAD+ + H2O <=> Sinapate + NADH + H+ (R07441, EC 1.2.1.68). Catalysed by coniferyl-aldehyde dehydrogenase: 131302148, 131320181.
* Sinapoyl aldehyde <=> Sinapate. Sinapoyl aldehyde + NADP+ + H2O <=> Sinapate + NADPH + H+ (R07442, EC 1.2.1.68). Catalysed by coniferyl-aldehyde dehydrogenase: 131302148, 131320181.
* Geranylgeranyl diphosphate <=> Phytyl diphosphate. Geranylgeranyl diphosphate + 3 H+ + 3 NADPH <=> Phytyl diphosphate + 3 NADP+ (R02063, EC 1.3.1.83). Catalysed by geranylgeranyl diphosphate/geranylgeranyl-bacteriochlorophyllide a reductase: 131309926, 131309927, 131313121.
* Geranylgeranyl diphosphate <=> all-trans-Nonaprenyl diphosphate. Geranylgeranyl diphosphate + 5 Isopentenyl diphosphate <=> all-trans-Nonaprenyl diphosphate + 5 Diphosphate (R09251, EC 2.5.1.85). Catalysed by all-trans-nonaprenyl-diphosphate synthase: 131329467.
* Geranylgeranyl diphosphate <=> (E,E)-Geranyllinalool. Geranylgeranyl diphosphate + H2O <=> (E,E)-Geranyllinalool + Diphosphate (R10533, EC 4.2.3.144). Catalysed by geranyllinalool synthase: 131312085, 131312779, 131312780, 131317277.
* (E,E)-Geranyllinalool <=> (E,E)-4,8,12-Trimethyltrideca-1,3,7,11-tetraene. (E,E)-Geranyllinalool + [Reduced NADPH---hemoprotein reductase] + Oxygen <=> (E,E)-4,8,12-Trimethyltrideca-1,3,7,11-tetraene + But-3-en-2-one + [Oxidized NADPH---hemoprotein reductase] + 2 H2O (R10562, EC 1.14.14.58). Catalysed by trimethyltridecatetraene/dimethylnonatriene synthase: 131312695, 131319798.
* ent-7alpha-Hydroxykaur-16-en-19-oic acid <=> 6beta,7beta-Dihydroxykaurenoic acid. ent-7alpha-Hydroxykaur-16-en-19-oic acid + [Reduced NADPH---hemoprotein reductase] + Oxygen <=> 6beta,7beta-Dihydroxykaurenoic acid + [Oxidized NADPH---hemoprotein reductase] + H2O (R06296, EC 1.14.14.107). Catalysed by ent-kaurenoic acid monooxygenase: 131334167.
* all-trans-Neurosporene <=> beta-Zeacarotene (R04801, EC 5.5.1.19). Catalysed by lycopene beta-cyclase: 131321807.
* Dimethylallyl diphosphate <=> tRNA containing 6-isopentenyladenosine. Dimethylallyl diphosphate + tRNA adenine <=> Diphosphate + tRNA containing 6-isopentenyladenosine (R01122, EC 2.5.1.75). Catalysed by tRNA dimethylallyltransferase: 131330567, 131331545.
* cis-Zeatin <=> O-beta-D-Glucopyranosyl-cis-zeatin. UDP-glucose + cis-Zeatin <=> UDP + O-beta-D-Glucopyranosyl-cis-zeatin (R07260, EC 2.4.1.215). Catalysed by cis-zeatin O-glucosyltransferase: 131299544, 131299545, 131319225, 131324289, 131324292, 131324312, 131324313, 131324314, 131324315, 131324316, 131324317, 131324318.
* Dimethylallyl diphosphate <=> N6-(delta2-Isopentenyl)-adenosine 5'-monophosphate. Dimethylallyl diphosphate + AMP <=> Diphosphate + N6-(delta2-Isopentenyl)-adenosine 5'-monophosphate (R04038, EC 2.5.1.27). Catalysed by adenylate dimethylallyltransferase (cytokinin synthase): 131300899, 131309761, 131315194, 131321665, 131325688.
* N6-(delta2-Isopentenyl)-adenosine 5'-monophosphate <=> trans-Zeatin riboside monophosphate. N6-(delta2-Isopentenyl)-adenosine 5'-monophosphate + [Reduced NADPH---hemoprotein reductase] + Oxygen <=> trans-Zeatin riboside monophosphate + [Oxidized NADPH---hemoprotein reductase] + H2O (R08055). Catalysed by cytokinin trans-hydroxylase: 131304630, 131336441.
* Dihydrozeatin <=> Dihydrozeatin-O-glucoside. Dihydrozeatin + UDP-glucose <=> Dihydrozeatin-O-glucoside + UDP (R08076, EC 2.4.1.-). Catalysed by UDP-glucosyltransferase 73C: 131319073, 131319436, 131319554, 131321104, 131324693, 131324694.
* N6-(Delta2-Isopentenyl)-adenine <=> Adenine. N6-(Delta2-Isopentenyl)-adenine + H2O + Acceptor <=> Adenine + 3-Methyl-2-butenal + Reduced acceptor (R05708, EC 1.5.99.12). Catalysed by cytokinin dehydrogenase: 131318584, 131318604, 131320066, 131330979, 131334711.
* Dimethylallyl diphosphate <=> Isopentenyladenosine-5'-triphosphate. Dimethylallyl diphosphate + ATP <=> Isopentenyladenosine-5'-triphosphate + Diphosphate (R08051, EC 2.5.1.112). Catalysed by adenylate dimethylallyltransferase (cytokinin synthase): 131300899, 131309761, 131315194, 131321665, 131325688.
* Isopentenyladenosine-5'-triphosphate <=> trans-Zeatin riboside triphosphate. Isopentenyladenosine-5'-triphosphate + [Reduced NADPH---hemoprotein reductase] + Oxygen <=> trans-Zeatin riboside triphosphate + [Oxidized NADPH---hemoprotein reductase] + H2O (R08053). Catalysed by cytokinin trans-hydroxylase: 131304630, 131336441.
* Dimethylallyl diphosphate <=> Isoprene. Dimethylallyl diphosphate <=> Isoprene + Diphosphate (R08199, EC 4.2.3.27). Catalysed by isoprene synthase: 131323085, 131323086, 131323087, 131323088, 131323090, 131323628, 131323633.
* Dimethylallyl diphosphate <=> 1-Hydroxy-2-methyl-2-butenyl 4-diphosphate. Dimethylallyl diphosphate + 2 Oxidized ferredoxin + H2O <=> 1-Hydroxy-2-methyl-2-butenyl 4-diphosphate + 2 Reduced ferredoxin + 2 H+ (R08210, EC 1.17.7.4). Catalysed by 4-hydroxy-3-methylbut-2-en-1-yl diphosphate reductase: 131307886, 131307887.
* Menaquinone <=> Menaquinol. Menaquinone + H+ + NADH <=> Menaquinol + NAD+ (R02964, EC 1.6.5.2). Catalysed by NAD(P)H dehydrogenase (quinone): 131311574, 131311581, 131311590, 131311598, 131322256, 131325689, 131331430, 131336688.
* Phylloquinol <=> Phylloquinone. Phylloquinone + NADH + H+ <=> Phylloquinol + NAD+ (R03816, EC 1.6.5.2). Catalysed by NAD(P)H dehydrogenase (quinone): 131311574, 131311581, 131311590, 131311598, 131322256, 131325689, 131331430, 131336688.
* L-Glutamate <=> 2-Oxoglutarate. 2 L-Glutamate + NAD+ <=> L-Glutamine + 2-Oxoglutarate + NADH + H+ (R00093, EC 1.4.1.14). Catalysed by glutamate synthase (NADH): 131301738, 131319786, 131319792.
